A KEGG organism pathway
Organism: Erythrobacter sp. 3-20A1M (Prokaryotes > Bacteria > Alphaproteobacteria > Erythrobacter)
Derived from the reference map by orthology, which does not show that the pathway is active here.
Only part of this genome's gene assignments is listed here.

## Reaction sequence 1 (genes listed for only part of it)
Step 1: Malonyl-[acyl-carrier protein] => Malonyl-[acp] methyl ester. Reaction R09543.
Step 2: Malonyl-[acp] methyl ester => 3-Ketoglutaryl-[acp] methyl ester. Malonyl-[acp] methyl ester + Malonyl-[acyl-carrier protein] <=> 3-Ketoglutaryl-[acp] methyl ester + CO2 + Acyl-carrier protein (R10115, EC 2.3.1.179). Catalysed by 3-oxoacyl-[acyl-carrier-protein] synthase II: fabF (F7D01_12250).
Step 3: 3-Ketoglutaryl-[acp] methyl ester => 3-Hydroxyglutaryl-[acp] methyl ester. 3-Ketoglutaryl-[acp] methyl ester + NADPH + H+ <=> 3-Hydroxyglutaryl-[acp] methyl ester + NADP+ (R10116, EC 1.1.1.100). Catalysed by 3-oxoacyl-[acyl-carrier protein] reductase: F7D01_00640, fabG (F7D01_00755).
Step 4: 3-Hydroxyglutaryl-[acp] methyl ester => Enoylglutaryl-[acp] methyl ester. 3-Hydroxyglutaryl-[acp] methyl ester <=> Enoylglutaryl-[acp] methyl ester + H2O (R10117, EC 4.2.1.59). Catalysed by 3-hydroxyacyl-[acyl-carrier-protein] dehydratase: fabZ (F7D01_12110).
Step 5: Enoylglutaryl-[acp] methyl ester => Glutaryl-[acp] methyl ester. Enoylglutaryl-[acp] methyl ester + NADPH + H+ <=> Glutaryl-[acp] methyl ester + NADP+ (R10118, EC 1.3.1.10). Catalysed by enoyl-[acyl-carrier protein] reductase I: fabI (F7D01_06785).
Step 6: Glutaryl-[acp] methyl ester => 3-Ketopimeloyl-[acp] methyl ester. Glutaryl-[acp] methyl ester + Malonyl-[acyl-carrier protein] <=> 3-Ketopimeloyl-[acp] methyl ester + CO2 + Acyl-carrier protein (R10119, EC 2.3.1.179). Catalysed by 3-oxoacyl-[acyl-carrier-protein] synthase II: fabF.
Step 7: 3-Ketopimeloyl-[acp] methyl ester => 3-Hydroxypimeloyl-[acp] methyl ester. 3-Ketopimeloyl-[acp] methyl ester + NADPH + H+ <=> 3-Hydroxypimeloyl-[acp] methyl ester + NADP+ (R10120, EC 1.1.1.100). Catalysed by 3-oxoacyl-[acyl-carrier protein] reductase: F7D01_00640, fabG.
Step 8: 3-Hydroxypimeloyl-[acp] methyl ester => Enoylpimeloyl-[acp] methyl ester. 3-Hydroxypimeloyl-[acp] methyl ester <=> Enoylpimeloyl-[acp] methyl ester + H2O (R10121, EC 4.2.1.59). Catalysed by 3-hydroxyacyl-[acyl-carrier-protein] dehydratase: fabZ.
Step 9: Enoylpimeloyl-[acp] methyl ester => Pimeloyl-[acyl-carrier protein] methyl ester. Enoylpimeloyl-[acp] methyl ester + NADPH + H+ <=> Pimeloyl-[acyl-carrier protein] methyl ester + NADP+ (R10122, EC 1.3.1.10). Catalysed by enoyl-[acyl-carrier protein] reductase I: fabI.
Step 10: Pimeloyl-[acyl-carrier protein] methyl ester => Pimeloyl-[acyl-carrier protein]. Reaction R09725.

## Further reactions
  Dethiobiotin => Biotin. Dethiobiotin + Sulfur donor + 2 S-Adenosyl-L-methionine + 2 e- + 2 H+ <=> Biotin + 2 L-Methionine + 2 5'-Deoxyadenosine (R01078, EC 2.8.1.6). Catalysed by biotin synthase: bioB (F7D01_13345).
  Biotin => Biotinyl-5'-AMP. ATP + Biotin <=> Diphosphate + Biotinyl-5'-AMP (R01074, EC 6.3.4.15). Catalysed by BirA family transcriptional regulator, biotin operon repressor / biotin---[acetyl-CoA-carboxylase] ligase: F7D01_14280.
  Biotinyl-5'-AMP => Holo-[carboxylase]. Biotinyl-5'-AMP + Apo-[carboxylase] <=> AMP + Holo-[carboxylase] (R05145, EC 6.3.4.15). Catalysed by BirA family transcriptional regulator, biotin operon repressor / biotin---[acetyl-CoA-carboxylase] ligase: F7D01_14280.

The pathway described above: Biotin metabolism - Erythrobacter sp. 3-20A1M
KEGG pathway eryz00780
Class: Metabolism > Metabolism of cofactors and vitamins
